YL27 (AGStecher/OMM12-Resource): sucrose degradation IV (sucrose phosphorylase)
Organism: an organism or community that the file does not name
12 reactions and 2 genes.

1. ATP:D-fructose 6-phosphotransferase, EC 2.7.1.4
   ATP + D-Fructose => H+ + ADP + D-fructose-6-phosphate  (cytosol)

2. D-glucose-6-phosphate aldose-ketose-isomerase, EC 5.3.1.9
   D-glucose-6-phosphate <=> D-fructose-6-phosphate  (cytosol)
   Genes: QQR08260_1

3. beta-D-Glucose 6-phosphate ketol-isomerase, EC 5.3.1.9
   beta-D-Glucose 6-phosphate <=> D-fructose-6-phosphate  (cytosol)
   Genes: QQR08260_1

4. alpha-D-Glucose 1-phosphate 1,6-phosphomutase, EC 5.4.2.2, 2.7.5.1
   Glucose-1-phosphate <=> D-glucose-6-phosphate  (cytosol)
   Genes: QQR08976_1

5. alpha-D-Glucose 6-phosphate ketol-isomerase, EC 5.3.1.9
   D-glucose-6-phosphate <=> beta-D-Glucose 6-phosphate  (cytosol)
   Genes: QQR08260_1

6. alpha-D-glucose 1,6-phosphomutase, EC 5.4.2.2, 2.7.5.1
   Glucose-1-phosphate <=> beta-D-Glucose 6-phosphate  (cytosol)
   Genes: QQR08976_1

7. D-Ribose 1,5-phosphomutase, EC 5.4.2.2, 2.7.5.1
   Ribose 1-phosphate <=> ribose-5-phosphate  (cytosol)
   Genes: QQR08976_1

8. alpha-D-Hexose 1-phosphate 1,6-phosphomutase, EC 5.4.2.2, 2.7.5.1
   alpha-D-Hexose 1-phosphate <=> alpha-D-Hexose 6-phosphate  (cytosol)
   Genes: QQR08976_1

9. ATP:D-fructose 6-phosphotransferase, EC 2.7.1.4
   ATP + D-Fructose => H+ + ADP + 6-O-phosphonato-beta-D-fructofuranose  (cytosol)

10. alpha-D-Glucose 6-phosphate ketol-isomerase, EC 5.3.1.9
   6-O-phosphonato-alpha-D-glucopyranose <=> 6-O-phosphonato-beta-D-fructofuranose  (cytosol)
   Genes: QQR08260_1

11. D-Ribose 1,5-phosphomutase, EC 5.4.2.2, 2.7.5.1
   Ribose 1-phosphate <=> alpha-D-Ribose 5-phosphate  (cytosol)
   Genes: QQR08976_1

12. ATP:D-fructose 6-phosphotransferase, EC 2.7.1.4
   ATP + FRUCTOSE => H+ + ADP + 6-O-phosphonato-beta-D-fructofuranose  (cytosol)